Cardiolipin Biosynthesis CL(12:0/16:0/25:0/a-25:0) (SMP0190749)

Organism: Homo sapiens
Category: Metabolite Pathway / Metabolic

Summary
Cardiolipin (CL) is an important component of the inner mitochondrial membrane where it constitutes about 20% of the total lipid composition. It is essential for the optimal function of numerous enzymes that are involved in mitochondrial energy metabolism (Wikipedia). Cardiolipin biosynthesis occurs mainly in the mitochondria, but there also exists an alternative synthesis route for CDP-diacylglycerol that takes place in the endoplasmic reticulum. This second route may supplement this pathway. All membrane-localized enzymes are coloured dark green in the image. First, dihydroxyacetone phosphate (or glycerone phosphate) from glycolysis is used by the cytosolic enzyme glycerol-3-phosphate dehydrogenase [NAD(+)] to synthesize sn-glycerol 3-phosphate. Second, the mitochondrial outer membrane enzyme glycerol-3-phosphate acyltransferase esterifies an acyl-group to the sn-1 position of sn-glycerol 3-phosphate to form 1-acyl-sn-glycerol 3-phosphate (lysophosphatidic acid or LPA). Third, the enzyme 1-acyl-sn-glycerol-3-phosphate acyltransferase converts LPA into phosphatidic acid (PA or 1,2-diacyl-sn-glycerol 3-phosphate) by esterifying an acyl-group to the sn-2 position of the glycerol backbone. PA is then transferred to the inner mitochondrial membrane to continue cardiolipin synthesis. Fourth, magnesium-dependent phosphatidate cytidylyltransferase catalyzes the conversion of PA into CDP-diacylglycerol. Fifth, CDP-diacylglycerol--glycerol-3-phosphate 3-phosphatidyltransferase synthesizes phosphatidylglycerophosphate (PGP). Sixth, phosphatidylglycerophosphatase and protein-tyrosine phosphatase dephosphorylates PGP to form phosphatidylglycerol (PG). Last, cardiolipin synthase catalyzes the synthesis of cardiolipin by transferring a phosphatidyl group from a second CDP-diacylglycerol to PG. It requires a divalent metal cation cofactor.

References
PMID 16678169, PMID 21173190, PMID 22409430, PMID 18238778, PMID 16460752, PMID 24549054, PMID 7772607, PMID 14702039, PMID 17974005